Vitamin B12 metabolism in Homo sapiens
Subsystem of ecModel (SysBioChalmers/EnzymeConstrained_humanModels), a genome-scale metabolic model of Homo sapiens. It holds 15 reactions and 2 genes.

reaction | equation | compartment | EC | gene rule | PMID
HMR_8613 | 2 aquacob(III)alamin + H+ + NADH -> 2 cob(II)alamin + 2 H2O + NAD+ | cytosol | - | - | -
(arm) | ATP + cob(II)alamin + H+ -> pmet_HMR_8615 | mitochondria | - | MMAB or ENSG00000151611 | -
(No1) | pmet_HMR_8615 [mitochondria] + 9.3339e-07 prot_Q96EY8 [extracellular] -> cob(I)alamin [mitochondria] + triphosphate [mitochondria] | several | - | MMAB | -
(arm) | ATP + cob(I)alamin + H+ -> pmet_HMR_8616 | mitochondria | - | MMAB or ENSG00000151611 | -
(No1) | 9.3339e-07 prot_Q96EY8 [extracellular] + pmet_HMR_8616 [mitochondria] -> cobamide-coenzyme [mitochondria] + triphosphate [mitochondria] | several | - | MMAB | -
(reversible) (arm) | cobamide-coenzyme + triphosphate -> pmet_HMR_8616_REV | mitochondria | - | MMAB or ENSG00000151611 | -
(reversible) (No1) | 9.3339e-07 prot_Q96EY8 [extracellular] + pmet_HMR_8616_REV [mitochondria] -> ATP [mitochondria] + cob(I)alamin [mitochondria] + H+ [mitochondria] | several | - | MMAB | -
Cob(I)Alamin Adenosyltransferase, Mitochondrial (No1) | ATP [mitochondria] + cob(I)alamin [mitochondria] + H+ [mitochondria] + 2.1368e-06 prot_Q8IVH4 [extracellular] -> cobamide-coenzyme [mitochondria] + triphosphate [mitochondria] | several | - | ENSG00000151611 | -
Cob(I)Alamin Adenosyltransferase, Mitochondrial (reversible) (No1) | cobamide-coenzyme [mitochondria] + triphosphate [mitochondria] + 2.1204e-06 prot_Q8IVH4 [extracellular] -> ATP [mitochondria] + cob(I)alamin [mitochondria] + H+ [mitochondria] | several | - | ENSG00000151611 | -
(reversible) (arm) | cob(I)alamin + triphosphate -> pmet_HMR_8615_REV | mitochondria | - | MMAB or ENSG00000151611 | -
(reversible) (No1) | 9.3339e-07 prot_Q96EY8 [extracellular] + pmet_HMR_8615_REV [mitochondria] -> ATP [mitochondria] + cob(II)alamin [mitochondria] + H+ [mitochondria] | several | - | MMAB | -
(reversible) (No2) | 2.1204e-06 prot_Q8IVH4 [extracellular] + pmet_HMR_8615_REV [mitochondria] -> ATP [mitochondria] + cob(II)alamin [mitochondria] + H+ [mitochondria] | several | - | ENSG00000151611 | -
(reversible) (No2) | 2.1204e-06 prot_Q8IVH4 [extracellular] + pmet_HMR_8616_REV [mitochondria] -> ATP [mitochondria] + cob(I)alamin [mitochondria] + H+ [mitochondria] | several | - | ENSG00000151611 | -
(No2) | 2.1368e-06 prot_Q8IVH4 [extracellular] + pmet_HMR_8616 [mitochondria] -> cobamide-coenzyme [mitochondria] + triphosphate [mitochondria] | several | - | ENSG00000151611 | -
(No2) | pmet_HMR_8615 [mitochondria] + 2.1368e-06 prot_Q8IVH4 [extracellular] -> cob(I)alamin [mitochondria] + triphosphate [mitochondria] | several | - | ENSG00000151611 | -